77635.0 (lanl/friendlyNets): Pyruvate metabolism
Organism: Bifidobacterium subtile
4 reactions and 5 genes.
The model file names no subsystems; reactions are grouped by the subsystem or pathway that their identifiers have in BiGG, VMH, KEGG or MetaCyc, so a group may be only a fragment of its pathway.

1. phosphate:oxaloacetate carboxy-lyase (adding phosphate;phosphoenolpyruvate-forming) (rxn00251_c0), EC 4.1.1.31
   Oxaloacetate + Phosphate + H+ <-> H2O + CO2 + Phosphoenolpyruvate  (cytosol)
   Genes: QOL36378.1

2. Acetyl-CoA:formate C-acetyltransferase (rxn00157_c0), EC 2.3.1.54
   Acetyl-CoA + Formate -> CoA + Pyruvate  (cytosol)
   Genes: QOL35755.1 or QOL36542.1

3. Pyruvate:oxygen 2-oxidoreductase (phosphorylating) (rxn00152_c0), EC 1.2.3.3
   O2 + Phosphate + Pyruvate + H+ -> H2O2 + Acetylphosphate + CO2  (cytosol)
   Genes: QOL36691.1

4. Acetyl phosphate phosphohydrolase (rxn00227_c0), EC 3.6.1.7
   H2O + Acetylphosphate -> Phosphate + Acetate + H+  (cytosol)
   Genes: QOL36517.1

Genes: QOL36691.1, QOL36378.1, QOL36517.1, QOL35755.1, QOL36542.1